Inositol phosphate metabolism in an organism or community that the file does not name
Subsystem of gapfilled_cpd00345_c0 (C-CoMP-STC/GEM-mit1002), a genome-scale metabolic model of an organism or community that the file does not name. It holds 3 reactions and 1 gene.
The model file names no subsystems; reactions are grouped by the subsystem or pathway that their identifiers have in BiGG, VMH, KEGG or MetaCyc, so a group may be only a fragment of its pathway.

reaction | equation | compartment | EC | gene rule | PMID
1D-myo-Inositol 1-phosphate phosphohydrolase | H2O + Inositol 1-phosphate → Phosphate + L-Inositol | cytosol | 3.1.3.25 | 2709 | -
1D-myo-Inositol 4-phosphate phosphohydrolase | H2O + Inositol 4-phosphate → Phosphate + L-Inositol | cytosol | 3.1.3.25 | 2709 | -
3D-(3,5/4)-Trihydroxycyclohexane-1,2-dione acylhydrolase (decyclizing) | H+ + 5-Deoxy glucuronic acid → H2O + DKDI | cytosol | 3.7.1.-, 3.7.1.22 | - | -